Glycosphingolipid biosynthesis - ganglio series in Pan paniscus
Subsystem of Path2Models BMID000000142379, a genome-scale metabolic model of Pan paniscus. It holds 24 reactions and 14 genes.
The model assigns no subsystems; reactions are grouped by the KEGG pathway of their KEGG reaction, so a group may be only a fragment of its pathway. Arrows are two-way because the pipeline did not curate directions.

1. R05116 (MNXR36151_i), EC 2.4.99.4
   alpha-Neu5Ac-(2->3)-beta-Gal-(1->3)-beta-GalNAc-(1->4)-[alpha-Neu5Ac-(2->8)-alpha-Neu5Ac-(2->3)]-beta-Gal-(1->4)-beta-Glc-(1<->1')-Cer + CMP <-> CMP-N-acetyl-beta-neuraminate + beta-Gal-(1->3)-beta-GalNAc-(1->4)-[alpha-Neu5Ac-(2->8)-alpha-Neu5Ac-(2->3)]-beta-Gal-(1->4)-beta-Glc-(1<->1')-Cer  (intracellular)
   Genes: ST3GAL2 or ST3GAL1

2. R05110 (MNXR59786_i), EC 2.4.1.62
   H(+) + UDP + beta-Gal-(1->3)-beta-GalNAc-(1->4)-[alpha-Neu5Ac-(2->8)-alpha-Neu5Ac-(2->3)]-beta-Gal-(1->4)-beta-Glc-(1<->1')-Cer <-> beta-GalNAc-(1->4)-[alpha-Neu5Ac-(2->8)-alpha-Neu5Ac-(2->3)]-beta-Gal-(1->4)-beta-Glc-(1<->1')-Cer + UDP-alpha-D-galactose  (intracellular)
   Genes: B3GALT4

3. (N-Acetylneuraminyl)-galactosylglucosylceramide N-acetylgalactosaminyltransferase (MNXR59785_i), EC 2.4.1.92
   H(+) + UDP + beta-GalNAc-(1->4)-[alpha-Neu5Ac-(2->8)-alpha-Neu5Ac-(2->3)]-beta-Gal-(1->4)-beta-Glc-(1<->1')-Cer <-> alpha-N-acetylneuraminosyl-(2->8)-alpha-N-acetylneuraminosyl-(2->3)-beta-D-galactosyl-(1->4)-beta-D-glucosyl-(1<->1')-ceramide + UDP-N-acetyl-alpha-D-galactosamine  (intracellular)
   Genes: B4GALNT1

4. MNXR36245_i
   CMP-N-acetyl-beta-neuraminate + alpha-N-acetylneuraminosyl-(2->8)-alpha-N-acetylneuraminosyl-(2->3)-beta-D-galactosyl-(1->4)-beta-D-glucosyl-(1<->1')-ceramide <-> CMP + alpha-Neu5Ac-(2->8)-alpha-Neu5Ac-(2->8)-alpha-Neu5Ac-(2->3)-beta-Gal-(1->4)-beta-Glc-(1->1')-Cer  (intracellular)
   Genes: ST8SIA1 or ST8SIA5

5. MNXR59979_i, EC 2.4.1.92
   UDP + MNXM9290 <-> alpha-Neu5Ac-(2->8)-alpha-Neu5Ac-(2->8)-alpha-Neu5Ac-(2->3)-beta-Gal-(1->4)-beta-Glc-(1->1')-Cer + UDP-N-acetyl-alpha-D-galactosamine  (intracellular)
   Genes: B4GALNT1

6. UDP-N-Acetyl-D-galactosamine:(N-acetylneuraminyl)-D-galactosyl--D-glucosylceramide N-acetyl-D-galactrosaminyltransferase (MNXR59485_i), EC 2.4.1.92
   lactosyl-N-acylsphingosine + UDP-N-acetyl-alpha-D-galactosamine <-> H(+) + UDP + N-acetyl-beta-D-galactosyl-(1->4)-beta-D-galactosyl-(1->4)-beta-D-glucosylceramide  (intracellular)
   Genes: B4GALNT1

7. R05111 (MNXR59787_i), EC 2.4.1.62
   H(+) + UDP + beta-D-Gal-(1->3)-beta-D-GalNAc-(1->4)-beta-D-Gal-(1->4)-beta-D-Glc-(1<->1')-Cer <-> N-acetyl-beta-D-galactosyl-(1->4)-beta-D-galactosyl-(1->4)-beta-D-glucosylceramide + UDP-alpha-D-galactose  (intracellular)
   Genes: B3GALT4

8. MNXR59980_i, EC 2.4.1.62
   UDP + MNXM9302 <-> UDP-alpha-D-galactose + MNXM9290  (intracellular)
   Genes: B3GALT4

9. UDPgalactose:N-acetyl-D-galactosaminyl-(N-acetylneuraminyl)-D-galactosyl-D-glucosyl-N-acylsphingosine beta-1,3-D-galactosyltransferase (MNXR59683_i), EC 2.4.1.62
   H(+) + beta-D-galactosyl-(1->3)-beta-D-N-acetyl-galactosaminyl-(1->4)-[alpha-N-acetylneuraminyl-(2->3)]-beta-D-galactosyl-(1->4)-beta-D-glucosyl-(1<->1')-ceramide + UDP <-> UDP-alpha-D-galactose + beta-D-GalNAc-(1->4)-[alpha-Neu5Ac-(2->3)]-beta-D-Gal-(1->4)-beta-D-Glc-(1<->1')-Cer  (intracellular)
   Genes: B3GALT4 or GLB1

10. D-Galactosyl-N-acetyl-D-galactosaminyl-(N-acetylneuraminyl)-D- galactosyl-D-glucosylceramide galactohydrolase (MNXR59685_i), EC 3.2.1.23
   beta-D-galactosyl-(1->3)-beta-D-N-acetyl-galactosaminyl-(1->4)-[alpha-N-acetylneuraminyl-(2->3)]-beta-D-galactosyl-(1->4)-beta-D-glucosyl-(1<->1')-ceramide + H2O <-> D-galactopyranose + beta-D-GalNAc-(1->4)-[alpha-Neu5Ac-(2->3)]-beta-D-Gal-(1->4)-beta-D-Glc-(1<->1')-Cer  (intracellular)
   Genes: GLB1 or B3GALT4

11. N-Acetyl-D-galactosaminyl-(N-acetylneuraminyl)-D-galactosyl-D- glucosylceramide N-acetylhexosaminohydrolase (MNXR59672_i), EC 3.2.1.52
   H2O + beta-D-GalNAc-(1->4)-[alpha-Neu5Ac-(2->3)]-beta-D-Gal-(1->4)-beta-D-Glc-(1<->1')-Cer <-> N-acetyl-D-galactosamine + alpha-N-acetylneuraminyl-(2->3)-alpha-D-galactosyl-(1->4)-beta-D-glucosyl-(1<->1)-ceramide  (intracellular)
   Genes: HEXA or HEXB or B4GALNT1

12. CMP-N-acetylneuraminate:alpha-N-acetylneuraminyl-2,3-beta-D-galactoside alpha-2,8-N-acetylneuraminyltransferase (MNXR48698_i), EC 2.4.99.8
   CMP-N-acetyl-beta-neuraminate + alpha-N-acetylneuraminyl-(2->3)-alpha-D-galactosyl-(1->4)-beta-D-glucosyl-(1<->1)-ceramide <-> CMP + alpha-N-acetylneuraminosyl-(2->8)-alpha-N-acetylneuraminosyl-(2->3)-beta-D-galactosyl-(1->4)-beta-D-glucosyl-(1<->1')-ceramide  (intracellular)
   Genes: ST8SIA1

13. CMP-N-acetylneuraminate:lactosylceramide alpha-2,3-N-acetylneuraminyltransferase (MNXR48586_i), EC 2.4.99.9
   CMP-N-acetyl-beta-neuraminate + lactosyl-N-acylsphingosine <-> CMP + alpha-N-acetylneuraminyl-(2->3)-alpha-D-galactosyl-(1->4)-beta-D-glucosyl-(1<->1)-ceramide  (intracellular)
   Genes: ST3GAL5

14. (N-Acetylneuraminyl)-galactosylglucosylceramide N-acetylgalactosaminyltransferase (MNXR56880_i), EC 2.4.1.165, 2.4.1.92
   H(+) + UDP + beta-D-GalNAc-(1->4)-[alpha-Neu5Ac-(2->3)]-beta-D-Gal-(1->4)-beta-D-Glc-(1<->1')-Cer <-> UDP-N-acetyl-alpha-D-galactosamine + alpha-N-acetylneuraminyl-(2->3)-alpha-D-galactosyl-(1->4)-beta-D-glucosyl-(1<->1)-ceramide  (intracellular)
   Genes: B4GALNT1 or HEXA or HEXB

15. R05114 (MNXR15913_i), EC 2.4.99.-
   CMP-N-acetyl-beta-neuraminate + alpha-Neu5Ac-(2->3)-beta-Gal-(1->3)-beta-GalNAc-(1->4)-[alpha-Neu5Ac-(2->8)-alpha-Neu5Ac-(2->3)]-beta-Gal-(1->4)-beta-Glc-(1<->1')-Cer <-> CMP + alpha-Neu5Ac-(2->8)-alpha-Neu5Ac-(2->3)-beta-Gal-(1->3)-beta-GalNAc-(1->4)-[alpha-Neu5Ac-(2->8)-alpha-Neu5Ac-(2->3)]-beta-Gal-(1->4)-beta-Glc-(1<->1')-Cer  (intracellular)
   Genes: ST8SIA5

16. MNXR16388_i
   CMP-N-acetyl-beta-neuraminate + alpha-Neu5Ac-(2->3)-beta-Gal-(1->3)-beta-GalNAc-(1->4)-[alpha-Neu5Ac-(2->8)-alpha-Neu5Ac-(2->3)]-beta-Gal-(1->4)-beta-Glc-(1<->1')-Cer <-> MNXM13317 + CMP  (intracellular)
   Genes: ST6GALNAC6 or ST6GALNAC5 or ST6GALNAC3 or ST6GALNAC4

17. MNXR48769_i
   CMP-N-acetyl-beta-neuraminate + alpha-N-acetylneuraminosyl-(2->3)-beta-D-galactosyl-(1->3)-N-acetyl-beta-D-galactosaminyl-(1->4)-[alpha-N-acetylneuraminosyl-(2->3)]-beta-D-galactosyl-(1->4)-beta-D-glucosylceramide <-> MNXM13400 + CMP  (intracellular)
   Genes: ST6GALNAC6 or ST6GALNAC5 or ST6GALNAC3 or ST6GALNAC4

18. MNXR16394_i
   CMP-N-acetyl-beta-neuraminate + MNXM7894 <-> MNXM13355 + CMP  (intracellular)
   Genes: ST8SIA5

19. MNXR16395_i
   CMP-N-acetyl-beta-neuraminate + MNXM7894 <-> MNXM13385 + CMP  (intracellular)
   Genes: ST6GALNAC3 or ST6GALNAC4 or ST6GALNAC6 or ST6GALNAC5

20. CMP-N-acetylneuraminate:alpha-N-acetylneuraminyl-2,3-beta-D-galactoside alpha-2,8-N-acetylneuraminyltransferase (MNXR48717_i), EC 2.4.99.-
   CMP-N-acetyl-beta-neuraminate + alpha-N-acetylneuraminosyl-(2->3)-beta-D-galactosyl-(1->3)-N-acetyl-beta-D-galactosaminyl-(1->4)-[alpha-N-acetylneuraminosyl-(2->3)]-beta-D-galactosyl-(1->4)-beta-D-glucosylceramide <-> CMP + alpha-Neu5Ac-(2->8)-alpha-Neu5Ac-(2->3)-beta-Gal-(1->3)-beta-GalNAc-(1->4)-[alpha-Neu5Ac-(2->3)]-beta-Gal-(1->4)-beta-Glc-(1<->1')-Cer  (intracellular)
   Genes: ST8SIA5

21. CMP-N-acetylneuraminate:D-galactosyl-N-acetyl-D-galactosaminyl-(N-acetylneuraminyl)-D-galactosyl-D-glucosylceramide N-acetylneuraminyltransferase (MNXR48714_i), EC 2.4.99.2, 2.4.99.4
   beta-D-galactosyl-(1->3)-beta-D-N-acetyl-galactosaminyl-(1->4)-[alpha-N-acetylneuraminyl-(2->3)]-beta-D-galactosyl-(1->4)-beta-D-glucosyl-(1<->1')-ceramide + CMP-N-acetyl-beta-neuraminate <-> CMP + alpha-N-acetylneuraminosyl-(2->3)-beta-D-galactosyl-(1->3)-N-acetyl-beta-D-galactosaminyl-(1->4)-[alpha-N-acetylneuraminosyl-(2->3)]-beta-D-galactosyl-(1->4)-beta-D-glucosylceramide  (intracellular)
   Genes: ST3GAL2 or ST3GAL1

22. MNXR16393_i, EC 2.4.99.4
   CMP-N-acetyl-beta-neuraminate + beta-D-Gal-(1->3)-beta-D-GalNAc-(1->4)-beta-D-Gal-(1->4)-beta-D-Glc-(1<->1')-Cer <-> CMP + MNXM7894  (intracellular)
   Genes: ST3GAL2 or ST3GAL1

23. MNXR16392_i
   CMP-N-acetyl-beta-neuraminate + MNXM9260 <-> MNXM13320 + CMP  (intracellular)
   Genes: ST8SIA5

24. MNXR16391_i
   CMP-N-acetyl-beta-neuraminate + MNXM9302 <-> CMP + MNXM9260  (intracellular)
   Genes: ST3GAL2 or ST3GAL1

Genes: ST3GAL2, ST3GAL1, GLB1, B3GALT4, HEXA, HEXB, B4GALNT1, ST8SIA1, ST8SIA5, ST6GALNAC6, ST6GALNAC5, ST6GALNAC3, ST6GALNAC4, ST3GAL5